One subsystem of Path2Models BMID000000142816, a genome-scale metabolic model of Staphylococcus aureus (strain TCH60): 8 reactions and 4 genes.
The model assigns no subsystems; reactions are grouped by the KEGG pathway of their KEGG reaction, so a group may be only a fragment of its pathway. Arrows are two-way because the pipeline did not curate directions.

1. ATP:pyridoxal 5'-phosphotransferase, EC 2.7.1.35
   H(+) + pyridoxamine 5'-phosphate(1-) + ADP <-> ATP + pyridoxaminium(1+)  (intracellular)
   Genes: HMPREF0772_12609

2. pyridoxamine-5'-phosphate phosphohydrolase, EC 3.1.3.74
   H2O + pyridoxamine 5'-phosphate(1-) <-> pyridoxaminium(1+) + phosphate  (intracellular)
   Genes: HMPREF0772_12609

3. ATP:pyridoxine 5'-phosphotransferase, EC 2.7.1.-, 2.7.1.35
   H(+) + pyridoxine 5'-phosphate(2-) + ADP <-> ATP + pyridoxine  (intracellular)
   Genes: HMPREF0772_12609

4. pyridoxine-5'-phosphate phosphohydrolase, EC 3.1.3.74
   H2O + pyridoxine 5'-phosphate(2-) <-> pyridoxine + phosphate  (intracellular)
   Genes: HMPREF0772_12609

5. O-Phospho-4-hydroxy-L-threonine phospho-lyase (adding water), EC 4.2.3.1
   H2O + 4-(phosphonooxy)-L-threonine <-> 4-hydroxy-L-threonine + phosphate  (intracellular)
   Genes: HMPREF0772_11879

6. Pyridoxal 5-phosphate synthase, EC 4.3.3.6
   H(+) + pyridoxal 5'-phosphate + 3 H2O + L-glutamate + phosphate <-> D-ribulose 5-phosphate(2-) + L-glutamine zwitterion + D-glyceraldehyde 3-phosphate  (intracellular)
   Genes: HMPREF0772_12671 or HMPREF0772_12672

7. ATP:pyridoxal 5'-phosphotransferase, EC 2.7.1.35
   H(+) + pyridoxal 5'-phosphate + ADP <-> ATP + pyridoxal  (intracellular)
   Genes: HMPREF0772_12609

8. pyridoxal-5'-phosphate phosphohydrolase, EC 3.1.3.74
   pyridoxal + phosphate <-> pyridoxal 5'-phosphate + H2O  (intracellular)
   Genes: HMPREF0772_12609

Subsystem: Vitamin B6 metabolism